Cardiolipin Biosynthesis CL(14:1(9Z)/18:1(11Z)/20:1(11Z)/20:1(11Z)) (PW011324)

Organism: Saccharomyces cerevisiae S288C
Source: YMDB

Reactions of these enzymes among the pathway's metabolites
1. PA(14:1(9Z)/18:1(11Z)) + Hydrogen Ion + Cytidine triphosphate => Pyrophosphate + CDP-DG(14:1(9Z)/18:1(11Z)); enzyme: Phosphatidate cytidylyltransferase (CDS1), Phosphatidate cytidylyltransferase, mitochondrial (TAM41)
2. CDP-DG(14:1(9Z)/18:1(11Z)) + Glycerol 3-phosphate => PGP(14:1(9Z)/18:1(11Z)) + Hydrogen Ion + Cytidine monophosphate; enzyme: CDP-diacylglycerol--glycerol-3-phosphate 3-phosphatidyltransferase (PGS1)
3. PGP(14:1(9Z)/18:1(11Z)) + Water => Phosphate + PG(14:1(9Z)/18:1(11Z)); enzyme: Phosphatidylglycerophosphatase GEP4, mitochondrial (GEP4)
4. PG(14:1(9Z)/18:1(11Z)) + CDP-DG(20:1(11Z)/20:1(11Z)) => Cytidine monophosphate + Hydrogen Ion + CL(14:1(9Z)/18:1(11Z)/20:1(11Z)/20:1(11Z)); enzyme: Cardiolipin synthase (CRD1)
5. CL(14:1(9Z)/18:1(11Z)/20:1(11Z)/20:1(11Z)) => 1-MLCL(0:0/16:0/16:0/16:0); enzyme: Cld1p (N1P9W4)
6. 2-MLCL(16:0/16:0/16:0/0:0) => CL(14:1(9Z)/18:1(11Z)/20:1(11Z)/20:1(11Z)); enzyme: Taz1p (N1NWI7)

Proteins
Probable 1-acyl-sn-glycerol-3-phosphate acyltransferase (SLC1, YDL052C, P33333); Glycerol-3-phosphate O-acyltransferase 1 (GPT1, YBL011W, P32784); Glycerol-3-phosphate O-acyltransferase 2 (GPT2, YKR067W, P36148); Lysophospholipid acyltransferase (ALE1, YOR175C, Q08548); CDP-diacylglycerol--glycerol-3-phosphate 3-phosphatidyltransferase (PGS1, YCL004W, P25578); Phosphatidate cytidylyltransferase (CDS1, YBR029C, P38221); Cardiolipin synthase (CRD1, YDL142C, Q07560); Lipase 5 (TGL5, YOR081C, Q12043); Lipase 4 (TGL4, YKR089C, P36165); Phosphatidylglycerophosphatase GEP4, mitochondrial (GEP4, YHR100C, P38812); Taz1p (N1NWI7); Cld1p (N1P9W4); Mitochondrial distribution and morphology protein 35 (MDM35, YKL053C-A, O60200); Mitochondrial distribution and morphology protein 10 (MDM10, YAL010C, P18409); Maintenance of mitochondrial morphology protein 1 (MMM1, YLL006W, P41800); Mitochondrial distribution and morphology protein 34 (MDM34, YGL219C, P53083); Phosphatidate cytidylyltransferase, mitochondrial (TAM41, YGR046W, P53230); Protein UPS1, mitochondrial (UPS1, YLR193C, Q05776); Lysophosphatidic acid:oleoyl-CoA acyltransferase 1 (LOA1, YPR139C, Q06508); Mitochondrial distribution and morphology protein 12 (MDM12, YOL009C, Q92328)

Metabolites
Coenzyme A; Glycerol 3-phosphate; Pyrophosphate; LPA(16:0/0:0); Cytidine triphosphate; Palmityl-CoA; Dihydroxyacetone phosphate; Cytidine monophosphate; NADPH; NADP; hexadec-2-enoyl-CoA; palmitoyl-CoA; hydron; water; phosphate; PA(16:0/16:1(9Z)); CL(14:1(9Z)/18:1(11Z)/20:1(11Z)/20:1(11Z)); 1-MLCL(0:0/16:0/16:0/16:0); 2-MLCL(16:0/16:0/16:0/0:0); CDP-DG(14:1(9Z)/18:1(11Z)); CDP-DG(20:1(11Z)/20:1(11Z)); PA(14:1(9Z)/18:1(11Z)); PGP(14:1(9Z)/18:1(11Z)); PG(14:1(9Z)/18:1(11Z)); Glycerone phosphate